1441379.3 (emmamglass/PATHGENN): Pyruvate metabolism
Organism: Mycoplasmoides pneumoniae M29
3 reactions and 3 genes.
The model file names no subsystems; reactions are grouped by the subsystem or pathway that their identifiers have in BiGG, VMH, KEGG or MetaCyc, so a group may be only a fragment of its pathway.
Identifiers like cbra:A6J81_03355 are KEGG genes, often of other species, which seem to stand in for this genome's matching genes.

1. (R)-Lactate Hydro-Lyase (rxn08659_c), EC 4.2.1.130
   2-Oxopropanal + H2O -> D-Lactate + H+  (cytosol)
   Genes: cbra:A6J81_03355

2. Glyoxalase Ii (rxn33079_c), EC 3.1.2.6
   (R)-S-Lactoylglutathione + H2O <-> GSH + H+ + D-Lactate  (cytosol)
   Genes: haxi:HAALTHF_35130n

3. NTP:pyruvate O2-phosphotransferase (rxn01667_c), EC 2.7.1.40
   NTP + Pyruvate <-> NDP + Phosphoenolpyruvate + H+  (cytosol)
   Genes: mpn:MPN303